Prokaryote_Universal (emmamglass/reconstructor): homotaurine degradation
Organism: an organism or community that the file does not name
4 reactions.
The model file names no subsystems; reactions are grouped by the subsystem or pathway that their identifiers have in BiGG, VMH, KEGG or MetaCyc, so a group may be only a fragment of its pathway.

1. homotaurine:2-oxoglutarate aminotransferase (rxn21136_c), EC 2.6.1.-
   2-Oxoglutarate + 3-Aminopropanesulfonate <=> L-Glutamate + 3-oxopropane-1-sulfonate  (cytosol)

2. 3-sulfopropanal dehydrogenase (rxn21137_c)
   H2O + 3-oxopropane-1-sulfonate + NAD(P)+ <=> 2 H+ + 3-sulfopropanoate + NADH-P-OR-NOP  (cytosol)

3. 3-sulfopropanal dehydrogenase (rxn37031_c)
   H2O + NADP + 3-oxopropane-1-sulfonate <=> NADPH + 2 H+ + 3-sulfopropanoate  (cytosol)

4. 3-sulfopropanal dehydrogenase (rxn37032_c)
   H2O + NAD + 3-oxopropane-1-sulfonate <=> NADH + 2 H+ + 3-sulfopropanoate  (cytosol)